KBase model GCF_000144405.1: Butanoate metabolism
Organism: Prevotella melaninogenica ATCC 25845
4 reactions and 6 genes.
The model file names no subsystems; reactions are grouped by the subsystem or pathway that their identifiers have in BiGG, VMH, KEGG or MetaCyc, so a group may be only a fragment of its pathway.

- NADH + H+ + Butanal <=> NAD + n-Butanol in the cytosol. rxn02527 (EC 1.1.1.-), encoded by HMPREF0659_RS07145.
- ATP + CoA + Acetoacetate => PPi + AMP + H+ + Acetoacetyl-CoA in the cytosol. Acetoacetate:CoA ligase (AMP-forming) (EC 6.2.1.16), encoded by HMPREF0659_RS08575 and HMPREF0659_RS06265 and HMPREF0659_RS09755.
- Phosphate + Butyryl-CoA <=> CoA + Butanoylphosphate in the cytosol. butanoyl-CoA:phosphate butanoyltransferase (EC 2.3.1.19), encoded by HMPREF0659_RS03805.
- ATP + Butyrate <=> ADP + Butanoylphosphate in the cytosol. ATP:butanoate 1-phosphotransferase (EC 2.7.2.7), encoded by buk.